Phenylalanine, tyrosine and tryptophan biosynthesis in Streptococcus suis (strain 05ZYH33)
Subsystem of Path2Models BMID000000141625, a genome-scale metabolic model of Streptococcus suis (strain 05ZYH33). It holds 21 reactions and 28 genes.
The model assigns no subsystems; reactions are grouped by the KEGG pathway of their KEGG reaction, so a group may be only a fragment of its pathway. Arrows are two-way because the pipeline did not curate directions.

- 2-oxoglutarate + L-tyrosine zwitterion <=> 3-(4-hydroxyphenyl)pyruvate + L-glutamate in the intracellular. L-tyrosine:2-oxoglutarate aminotransferase (EC 2.6.1.1, 2.6.1.5, 2.6.1.57, 2.6.1.9), encoded by SSU05_0821 or MetaCyc_GHI8_88_MONOMER.
- prephenate + NAD(+) <=> NADH(2-) + CO(2) + 3-(4-hydroxyphenyl)pyruvate in the intracellular. Prephenate:NAD+ oxidoreductase(decarboxylating) (EC 1.3.1.12, 1.3.1.43, 1.3.1.52), encoded by SSU05_1261 or MetaCyc_GHI8_1321_MONOMER.
- CO(2) + 3-(4-hydroxyphenyl)pyruvate + NADPH <=> NADP(+) + prephenate in the intracellular. Prephenate:NADP+ oxidoreductase(decarboxylating) (EC 1.3.1.13, 1.3.1.43), encoded by SSU05_1261.
- H(+) + NADPH + 3-Dehydroshikimate <=> NADP(+) + shikimate in the intracellular. Shikimate:NADP+ 3-oxidoreductase (EC 1.1.1.25, 1.1.1.282), encoded by SSU05_1251 or MetaCyc_GHI8_1311_MONOMER.
- H(+) + 3-phosphoshikimate + ADP <=> ATP + shikimate in the intracellular. ATP:shikimate 3-phosphotransferase (EC 2.7.1.71), encoded by SSU05_0599 or MetaCyc_GHI8_518_MONOMER or MetaCyc_GHI8_659_MONOMER.
- 3-Dehydroshikimate + pyrroloquinoline quinol(3-) <=> pyrroloquinoline quinone + shikimate in the intracellular. Shikimate:pyrroloquinoline-quinone 3-oxidoreductase (EC 1.1.5.8, 1.1.99.25), encoded by SSU05_1251.
- H(+) + NADH(2-) + 3-Dehydroshikimate <=> shikimate + NAD(+) in the intracellular. shikimate:NAD+ 3-oxidoreductase (EC 1.1.1.-, 1.1.1.25, 1.1.1.282), encoded by SSU05_1251.
- H2O + NAD(+) + L-phenylalanine <=> H(+) + NADH(2-) + NH4(+) + keto-phenylpyruvate in the intracellular. L-phenylalanine:NAD+ oxidoreductase (deaminating) (EC 1.4.1.20, 1.4.1.9), encoded by SSU05_0821.
- H2O + dioxygen + L-phenylalanine <=> NH4(+) + keto-phenylpyruvate + hydrogen peroxide in the intracellular. L-Phenylalanine:oxygen oxidoreductase (deaminating) (EC 1.4.3.2), encoded by SSU05_0821.
- H(+) + H2O + dioxygen + L-tyrosine zwitterion <=> H(+) + NH4(+) + 3-(4-hydroxyphenyl)pyruvate + hydrogen peroxide in the intracellular. L-Tyrosine:oxygen oxidoreductase (deaminating) (EC 1.4.3.2), encoded by SSU05_0821.
- pyruvate + L-tyrosine zwitterion <=> 3-(4-hydroxyphenyl)pyruvate + L-alanine zwitterion in the intracellular. L-tyrosine:pyruvate aminotransferase (EC 2.6.1.58), encoded by SSU05_0821.
- pyruvate + L-phenylalanine <=> keto-phenylpyruvate + L-alanine zwitterion in the intracellular. L-phenylalanine:pyruvate aminotransferase (EC 2.6.1.58), encoded by SSU05_0821.
- 2-oxoglutarate + L-phenylalanine <=> keto-phenylpyruvate + L-glutamate in the intracellular. L-Phenylalanine:2-oxoglutarate aminotransferase (EC 2.6.1.1, 2.6.1.24, 2.6.1.42, 2.6.1.5, 2.6.1.57, 2.6.1.58, 2.6.1.60, 2.6.1.7, 2.6.1.9), encoded by SSU05_0821 or MetaCyc_GHI8_673_MONOMER.
- H(+) + prephenate <=> CO(2) + H2O + keto-phenylpyruvate in the intracellular. prephenate hydro-lyase (decarboxylating; phenylpyruvate-forming) (EC 1.3.1.12, 4.2.1.51, 4.2.1.91), encoded by SSU05_0601 or MetaCyc_GHI8_660_MONOMER or MetaCyc_GHI8_661_MONOMER.
- H(+) + L-arogenate(1-) <=> CO(2) + H2O + L-phenylalanine in the intracellular. L-arogenate hydro-lyase (decarboxylating; L-phenylalanine-forming) (EC 4.2.1.51, 4.2.1.91), encoded by SSU05_0601.
- chorismate(2-) <=> prephenate in the intracellular. Chorismate pyruvatemutase (EC 5.4.99.5), encoded by SSU05_1536 or MetaCyc_GHI8_1596_MONOMER.
- H2O + D-erythrose 4-phosphate(2-) + phosphoenolpyruvate <=> 7-phospho-2-dehydro-3-deoxy-D-arabino-heptonate + phosphate in the intracellular. Phosphoenolpyruvate:D-erythrose-4-phosphate C-(1-carboxyvinyl)transferase (phosphate hydrolysing, 2-carboxy-2-oxoethyl-forming) (EC 2.5.1.54, 4.1.2.15), encoded by SSU05_1249 or SSU05_1250 or MetaCyc_GHI8_1309_MONOMER or MetaCyc_GHI8_1310_MONOMER.
- (-)-3-dehydroquinate + phosphate <=> 7-phospho-2-dehydro-3-deoxy-D-arabino-heptonate in the intracellular. 2-Dehydro-3-deoxy-D-arabino-heptonate 7-phosphate phosphate-lyase (cyclyzing) (EC 4.2.3.4, 4.6.1.3), encoded by SSU05_1252 or MetaCyc_GHI8_1312_MONOMER.
- chorismate(2-) + phosphate <=> 5-O-(1-carboxylatovinyl)-3-phosphonatoshikimate in the intracellular. 5-O-(1-Carboxyvinyl)-3-phosphoshikimate phosphate-lyase (chorismate-forming) (EC 4.2.3.5), encoded by SSU05_1262 or MetaCyc_GHI8_1322_MONOMER.
- 3-phosphoshikimate + phosphoenolpyruvate <=> 5-O-(1-carboxylatovinyl)-3-phosphonatoshikimate + phosphate in the intracellular. Phosphoenolpyruvate:3-phosphoshikimate 5-O-(1-carboxyvinyl)-transferase (EC 2.5.1.19), encoded by MetaCyc_GHI8_656_MONOMER or MetaCyc_GHI8_657_MONOMER or MetaCyc_GHI8_658_MONOMER.
- H2O + 3-Dehydroshikimate <=> (-)-3-dehydroquinate in the intracellular. 3-Dehydroquinate hydro-lyase (EC 4.2.1.10), encoded by SSU05_1263 or MetaCyc_GHI8_1323_MONOMER.